succinate to plastoquinol oxidase in an organism or community that the file does not name
Subsystem of BC (cumbof/muODE), a genome-scale metabolic model of an organism or community that the file does not name. It holds 7 reactions and 1 gene.

reaction | equation | compartment | EC | gene rule | PMID
fumarate reductase | Fumarate + Menaquinol 8 -> Succinate + Menaquinone 8 | cytosol | 1.3.5.1 | CP022412_2_705 | -
fumarate reductase complex (i.e. FRD, involved in anaerobic respiration, repressed in aerobic respiration) | Succinate + Ubiquinone-8 -> Fumarate + Ubiquinol-8 | cytosol | 1.3.5.1 | CP022412_2_705 | -
fumarate reductase | Fumarate + 2-Demethylmenaquinol 8 -> Succinate + 2-Demethylmenaquinone 8 | cytosol | 1.3.5.1 | CP022412_2_705 | -
Succinic dehydrogenase | Succinate + Ubiquinone-6 -> Fumarate + Ubiquinol-6 | cytosol | 1.3.5.1 | CP022412_2_705 | -
fumarate reductase | Fumarate + Menaquinol6 -> Succinate + Menaquinone6 | cytosol | 1.3.5.1 | CP022412_2_705 | -
succinate dehydrogenase (menaquinol 7:0 proton) | Fumarate [cytosol] + mql7 [extracellular space] <-> Succinate [cytosol] + Menaquinone 7 [extracellular space] | several | 1.3.5.1 | CP022412_2_705 | -
succinate dehydrogenase (methylmenaquinol 7: 0proton) | Fumarate [cytosol] + methymenaquinol 7 [extracellular space] -> Succinate [cytosol] + methylmenaquinone 7 [extracellular space] | several | 1.3.5.1 | CP022412_2_705 | -